Cardiolipin Biosynthesis CL(a-13:0/i-20:0/i-24:0/i-13:0)[rac] (SMP0579161)

Organism: Bos taurus
Category: Metabolite Pathway / Metabolic
Propagated by homology from SMP0478059

Summary
Cardiolipin (CL) is an important component of the inner mitochondrial membrane where it constitutes about 20% of the total lipid composition. It is essential for the optimal function of numerous enzymes that are involved in mitochondrial energy metabolism (Wikipedia). Cardiolipin biosynthesis occurs mainly in the mitochondria, but there also exists an alternative synthesis route for CDP-diacylglycerol that takes place in the endoplasmic reticulum. This second route may supplement this pathway. All membrane-localized enzymes are coloured dark green in the image. First, dihydroxyacetone phosphate (or glycerone phosphate) from glycolysis is used by the cytosolic enzyme glycerol-3-phosphate dehydrogenase [NAD(+)] to synthesize sn-glycerol 3-phosphate. Second, the mitochondrial outer membrane enzyme glycerol-3-phosphate acyltransferase esterifies an acyl-group to the sn-1 position of sn-glycerol 3-phosphate to form 1-acyl-sn-glycerol 3-phosphate (lysophosphatidic acid or LPA). Third, the enzyme 1-acyl-sn-glycerol-3-phosphate acyltransferase converts LPA into phosphatidic acid (PA or 1,2-diacyl-sn-glycerol 3-phosphate) by esterifying an acyl-group to the sn-2 position of the glycerol backbone. PA is then transferred to the inner mitochondrial membrane to continue cardiolipin synthesis. Fourth, magnesium-dependent phosphatidate cytidylyltransferase catalyzes the conversion of PA into CDP-diacylglycerol. Fifth, CDP-diacylglycerol--glycerol-3-phosphate 3-phosphatidyltransferase synthesizes phosphatidylglycerophosphate (PGP). Sixth, phosphatidylglycerophosphatase and protein-tyrosine phosphatase dephosphorylates PGP to form phosphatidylglycerol (PG). Last, cardiolipin synthase catalyzes the synthesis of cardiolipin by transferring a phosphatidyl group from a second CDP-diacylglycerol to PG. It requires a divalent metal cation cofactor.

Reactions among these elements
1. Dihydroxyacetone phosphate + NADH => Glycerol 3-phosphate + NAD; enzyme: Glycerol-3-phosphate dehydrogenase [NAD(+)], cytoplasmic (GPD1)
2. Anteisotridecanoyl-CoA + Glycerol 3-phosphate => Coenzyme A + LysoPA(a-13:0/0:0); enzyme: Glycerol-3-phosphate acyltransferase
3. LysoPA(a-13:0/0:0) + Isoeicosanoyl-CoA => PA(a-13:0/i-20:0) + Coenzyme A; enzyme: 1-Acyl-sn-glycerol-3-phosphate acyltransferase epsilon
4. Cytidine triphosphate + PA(a-13:0/i-20:0) => Pyrophosphate + CDP-DG(a-13:0/i-20:0); enzyme: Phosphatidate cytidylyltransferase 2
5. CDP-DG(a-13:0/i-20:0) + Glycerol 3-phosphate => PGP(a-13:0/i-20:0) + Cytidine monophosphate; enzyme: CDP-diacylglycerol--glycerol-3-phosphate 3-phosphatidyltransferase, mitochondrial

Proteins
Glycerol-3-phosphate dehydrogenase [NAD(+)], cytoplasmic (GPD1, Q5EA88); Glycerol-3-phosphate dehydrogenase [NAD(+)], cytoplasmic (GPD1, Q2HJE6); Phosphatidate cytidylyltransferase 2 (CDS2, A0JNC1); CDP-diacylglycerol--glycerol-3-phosphate 3-phosphatidyltransferase, mitochondrial (PGS1, Q2KJ28); Glycerol-3-phosphate acyltransferase; 1-Acyl-sn-glycerol-3-phosphate acyltransferase epsilon; Phosphatidylglycerophosphatase and protein-tyrosine phosphatase 1; Cardiolipin synthase

Genes in the diagram
GPAM, AGPAT4, PTPMT1, CRLS1

Metabolites
Anteisotridecanoyl-CoA; CDP-DG(a-13:0/i-20:0); CDP-DG(i-24:0/i-13:0); Coenzyme A; Cytidine monophosphate; Cytidine triphosphate; Dihydroxyacetone phosphate; Glycerol 3-phosphate; Hydrogen Ion; Isoeicosanoyl-CoA; LysoPA(a-13:0/0:0); NAD; NADH; PA(a-13:0/i-20:0); PG(16:0/16:0); PGP(a-13:0/i-20:0); Phosphate; Pyrophosphate; Water

References
PMID 16305752, PMID 16276094, PMID 19393038